One subsystem of bin_024 (David-Lee86/min-com-choc), a genome-scale metabolic model of an organism or community that the file does not name: 8 reactions and 8 genes.

1. PEP carboxylase
   phosphoenolpyruvate + hydrogencarbonate -> phosphate + oxaloacetate  (cytosol)
   Genes: (bin_024_contig102_35385_36293_-) or (bin_024_contig93_1413_4250_-) or (bin_024_contig102_33472_35265_-)

2. Citrate oxaloacetate-lyase ((pro-3S)-CH2COO- -> acetyl-CoA)
   acetyl-CoA + H2O + oxaloacetate -> citrate + CoA + H+  (cytosol)
   Genes: (bin_024_contig105_7668_8093_+) or (bin_024_contig3_5244_6545_+)

3. citrate hydro-lyase
   citrate <-> cis-aconitate + H2O  (cytosol)

4. cis-aconitate hydratase
   cis-aconitate + H2O <-> D-threo-isocitrate  (cytosol)

5. IDH (ambiguous)
   D-threo-isocitrate + NADP+ <-> 2-oxoglutarate + CO2 + NADPH  (cytosol)

6. Malate dehydrogenase (ubiquinone 8 as acceptor)
   an electron-transfer quinone + (S)-malate <-> an electron-transfer quinol + oxaloacetate  (cytosol)
   Genes: bin_024_contig7_31477_32970_+

7. RXN-14971
   an electron-transfer quinone + succinate <-> an electron-transfer quinol + fumarate  (cytosol)

8. (S)-Malate hydro-lyase
   (S)-malate <-> fumarate + H2O  (cytosol)
   Genes: (bin_024_contig53_27203_28609_-) or (bin_024_contig63_6950_8440_-)

Genes: bin_024_contig105_7668_8093_+, bin_024_contig3_5244_6545_+, bin_024_contig102_35385_36293_-, bin_024_contig93_1413_4250_-, bin_024_contig102_33472_35265_-, bin_024_contig53_27203_28609_-, bin_024_contig63_6950_8440_-, bin_024_contig7_31477_32970_+

Subsystem: partial TCA cycle (obligate autotrophs)